# Cardiolipin Biosynthesis CL(i-15:0/18:0/20:0/i-22:0) (SMP0320748)

Organism: Mus musculus
Category: Metabolite Pathway / Metabolic

## Reactions among these elements
1. Dihydroxyacetone phosphate + NADH => Glycerol 3-phosphate + NAD; catalysed by Glycerol-3-phosphate dehydrogenase [NAD(+)], cytoplasmic (Gpd1)
2. Isopentadecanoyl-CoA + Glycerol 3-phosphate => Coenzyme A + LysoPA(i-15:0/0:0); catalysed by Glycerol-3-phosphate acyltransferase

## Proteins
Glycerol-3-phosphate dehydrogenase [NAD(+)], cytoplasmic (Gpd1, P13707); Glycerol-3-phosphate dehydrogenase [NAD(+)], cytoplasmic (Gpd1, Q5DTS5); 1-Acyl-sn-glycerol-3-phosphate acyltransferase epsilon (Agpat5, Q9D1E8); 1-acyl-sn-glycerol-3-phosphate acyltransferase epsilon (Agpat5, Q8CGN6); Phosphatidate cytidylyltransferase 2 (Cds2, Q99L43); Phosphatidate cytidylyltransferase 2 (Cds2, Q6NSU1); CDP-diacylglycerol--glycerol-3-phosphate 3-phosphatidyltransferase, mitochondrial (Pgs1, Q8BHF7); CDP-diacylglycerol--glycerol-3-phosphate 3-phosphatidyltransferase, mitochondrial (Pgs1, Q8R4R7); Phosphatidylglycerophosphatase and protein-tyrosine phosphatase 1 (Ptpmt1, Q66GT5); Phosphatidylglycerophosphatase and protein-tyrosine phosphatase 1 (Ptpmt1, Q9D622); Glycerol-3-phosphate acyltransferase; Cardiolipin synthase

## Genes in the diagram
Gpam, Crls1

## Metabolites
Coenzyme A; Cytidine monophosphate; Cytidine triphosphate; Dihydroxyacetone phosphate; Glycerol 3-phosphate; Hydrogen Ion; Isopentadecanoyl-CoA; LysoPA(i-15:0/0:0); NAD; NADH; PA(i-15:0/18:0); PG(16:0/16:0); Phosphate; Pyrophosphate; Stearoyl-CoA; Water

## Description
Cardiolipin (CL) is an important component of the inner mitochondrial membrane where it constitutes about 20% of the total lipid composition. It is essential for the optimal function of numerous enzymes that are involved in mitochondrial energy metabolism (Wikipedia). Cardiolipin biosynthesis occurs mainly in the mitochondria, but there also exists an alternative synthesis route for CDP-diacylglycerol that takes place in the endoplasmic reticulum. This second route may supplement this pathway. All membrane-localized enzymes are coloured dark green in the image. First, dihydroxyacetone phosphate (or glycerone phosphate) from glycolysis is used by the cytosolic enzyme glycerol-3-phosphate dehydrogenase [NAD(+)] to synthesize sn-glycerol 3-phosphate. Second, the mitochondrial outer membrane enzyme glycerol-3-phosphate acyltransferase esterifies an acyl-group to the sn-1 position of sn-glycerol 3-phosphate to form 1-acyl-sn-glycerol 3-phosphate (lysophosphatidic acid or LPA). Third, the enzyme 1-acyl-sn-glycerol-3-phosphate acyltransferase converts LPA into phosphatidic acid (PA or 1,2-diacyl-sn-glycerol 3-phosphate) by esterifying an acyl-group to the sn-2 position of the glycerol backbone. PA is then transferred to the inner mitochondrial membrane to continue cardiolipin synthesis. Fourth, magnesium-dependent phosphatidate cytidylyltransferase catalyzes the conversion of PA into CDP-diacylglycerol. Fifth, CDP-diacylglycerol--glycerol-3-phosphate 3-phosphatidyltransferase synthesizes phosphatidylglycerophosphate (PGP). Sixth, phosphatidylglycerophosphatase and protein-tyrosine phosphatase dephosphorylates PGP to form phosphatidylglycerol (PG). Last, cardiolipin synthase catalyzes the synthesis of cardiolipin by transferring a phosphatidyl group from a second CDP-diacylglycerol to PG. It requires a divalent metal cation cofactor.

## References
PMID 3027100, PMID 3755721, PMID 3015943, PMID 1721057, PMID 16682971, PMID 16141072